Cardiolipin Biosynthesis CL(18:2(9Z,12Z)/20:5(5Z,8Z,11Z,14Z,17Z)/20:5(5Z,8Z,11Z,14Z,17Z)/18:0) (SMP0218442)

Organism: Homo sapiens
Category: Metabolite Pathway / Metabolic

Summary:
Cardiolipin (CL) is an important component of the inner mitochondrial membrane where it constitutes about 20% of the total lipid composition. It is essential for the optimal function of numerous enzymes that are involved in mitochondrial energy metabolism (Wikipedia). Cardiolipin biosynthesis occurs mainly in the mitochondria, but there also exists an alternative synthesis route for CDP-diacylglycerol that takes place in the endoplasmic reticulum. This second route may supplement this pathway. All membrane-localized enzymes are coloured dark green in the image. First, dihydroxyacetone phosphate (or glycerone phosphate) from glycolysis is used by the cytosolic enzyme glycerol-3-phosphate dehydrogenase [NAD(+)] to synthesize sn-glycerol 3-phosphate. Second, the mitochondrial outer membrane enzyme glycerol-3-phosphate acyltransferase esterifies an acyl-group to the sn-1 position of sn-glycerol 3-phosphate to form 1-acyl-sn-glycerol 3-phosphate (lysophosphatidic acid or LPA). Third, the enzyme 1-acyl-sn-glycerol-3-phosphate acyltransferase converts LPA into phosphatidic acid (PA or 1,2-diacyl-sn-glycerol 3-phosphate) by esterifying an acyl-group to the sn-2 position of the glycerol backbone. PA is then transferred to the inner mitochondrial membrane to continue cardiolipin synthesis. Fourth, magnesium-dependent phosphatidate cytidylyltransferase catalyzes the conversion of PA into CDP-diacylglycerol. Fifth, CDP-diacylglycerol--glycerol-3-phosphate 3-phosphatidyltransferase synthesizes phosphatidylglycerophosphate (PGP). Sixth, phosphatidylglycerophosphatase and protein-tyrosine phosphatase dephosphorylates PGP to form phosphatidylglycerol (PG). Last, cardiolipin synthase catalyzes the synthesis of cardiolipin by transferring a phosphatidyl group from a second CDP-diacylglycerol to PG. It requires a divalent metal cation cofactor.

References:
PMID 16678169, PMID 21173190, PMID 22409430, PMID 16460752, PMID 24549054, PMID 7772607, PMID 14702039, PMID 17974005